One subsystem of SRR9275534.asm1 (Gibbons-Lab/2021_microbiome_course_data), a genome-scale metabolic model of an organism or community that the file does not name: 5 reactions and 1 gene.
The model file names no subsystems; reactions are grouped by the subsystem or pathway that their identifiers have in BiGG, VMH, KEGG or MetaCyc, so a group may be only a fragment of its pathway.

reaction | equation | compartment | EC | gene rule | PMID
Cadaverine aminotranferase | 1,5-Diaminopentane + 2-Oxoglutarate -> L-Glutamate + H2O + H+ + Piperideine | cytosol | - | - | -
5-aminopentanoate:2-oxoglutarate aminotransferase | 5-Aminopentanoate + 2-Oxoglutarate <-> L-Glutamate + 5-Oxopentanoate | cytosol | 2.6.1.48 | k141_277_31 | -
Glutarate-semialdehyde:NAD+ oxidoreductase | H2O + NAD+ + 5-Oxopentanoate <-> Glutarate + 2 H+ + NADH | cytosol | 1.2.1.20 | - | -
Glutarate hydroxylase | 2-Oxoglutarate + Glutarate + O2 -> (S)-2-Hydroxyglutarate + CO2 + Succinate | cytosol | - | - | -
Piperideine dehydrogenase | 2 H2O + NAD+ + Piperideine -> 5-Aminopentanoate + H+ + NADH | cytosol | 1.5.1 | - | -

Subsystem: Lysine metabolism